Pyruvate to Cytochrome bd Terminal Oxidase Electron Transfer (SMP0502052)

Organism: Lautropia mirabilis ATCC 51599
Category: Metabolite Pathway / Metabolic
Propagated by homology from SMP0122251

Summary
The reaction of pyruvate to cytochrome bd terminal oxidase electron transfer starts with 2 pyruvate and 2 water molecules reacting in a pyruvate oxidase resulting in the release of 4 electrons into the inner membrane, and releasing 2 carbon dioxide molecules , 2 acetate and 4 hydrogen ion into the cytosol. 2 ubiquinone,4 hydrogen ion and 4 electron ion react resulting in the release of 2 ubiquinol . The 2 ubiquinol in turn release 4 hydrogen ions into the periplasmic space through a cytochrome bd-I terminal oxidase and releasing 4 electrons through the enzyme. Oxygen and 4 hydrogen ion reacts with the 4 electrons resulting in 2 water molecules.